Galactose metabolism in Faecalitalea sp. Marseille-P3755 (metagenomic species pangenome msp_1299)
Subsystem of Gut microbiome atlas model msp_1299, a genome-scale metabolic model of Faecalitalea sp. Marseille-P3755 (metagenomic species pangenome msp_1299). It holds 6 reactions.
The model file names no subsystems; reactions are grouped by the subsystem or pathway that their identifiers have in BiGG, VMH, KEGG or MetaCyc, so a group may be only a fragment of its pathway.

1. UDPglucose 4-epimerase, EC 5.1.3.2
   UDP-glucose <-> UDP-galactose  (cytosol)

2. UDPglucose:alpha-D-galactose-1-phosphate uridylyltransferase, EC 2.7.7.12
   UDP-glucose + D-Galactose 1-phosphate <-> UDP-galactose + Glucose-1-phosphate  (cytosol)

3. alpha-D-Glucoside glucohydrolase, EC 3.2.1.20, 3.2.1.26, 3.2.1.48
   H2O + Sucrose -> D-Glucose + D-Fructose  (cytosol)

4. Lactose 6-phosphate 6-phosphogalactohydrolase, EC 3.2.1.85
   H2O + Lactose-6-phosphate -> beta-D-Glucose + 6-Phospho-D-galactose  (cytosol)

5. Protein-N(pai)-phosphohistidine:N-Acetyl-D-galactosamine, EC 2.7.1.69
   H+ + N-Acetyl-D-chondrosamine + Protein N-pros-phosphohistidine -> N-Acetyl-D-galactosamine 6-phosphate + Protein histidine  (cytosol)

6. Protein-N(pai)-phosphohistidine:D-Galactosamine, EC 2.7.1.69
   H+ + D-Chondrosamine + Protein N-pros-phosphohistidine -> D-Galactosamine 6-phosphate + Protein histidine  (cytosol)